One subsystem of Path2Models BMID000000142312, a genome-scale metabolic model of Chlamydia trachomatis L2b/CV204: 1 reaction and 1 gene.
The model assigns no subsystems; reactions are grouped by the KEGG pathway of their KEGG reaction, so a group may be only a fragment of its pathway. Arrows are two-way because the pipeline did not curate directions.

- H2O + jasmonoyl-CoA <=> H(+) + CoA + (+)-7-iso-jasmonate in the intracellular. R07902 (EC 3.1.2.20, 3.2.1.-), encoded by MetaCyc_GJU4_566_MONOMER.

Subsystem: alpha-Linolenic acid metabolism